model_Formicicum_BIT2 (pg42876/Formicicum_project): Central Metabolism
Organism: an organism or community that the file does not name
11 reactions and 16 genes.
The model file names no subsystems; reactions are grouped by the subsystem or pathway that their identifiers have in BiGG, VMH, KEGG or MetaCyc, so a group may be only a fragment of its pathway.

- 2 Ferredoxin (oxidized) 2[4Fe-4S] + CoA + 3-Methyl-2-oxobutanoate <=> H+ + CO2 + Isobutyryl-CoA + 2 Ferredoxin (reduced) 2[4Fe-4S] in the cytosol. 3mob_c + coa_c + 2.0 fdox_c ⇌ co2_c + h_c + ibcoa_c + 2.0 fdred_c, encoded by EKF86101 and EKF86100 and EKF86140 and EKF85845 and EKF86102.
- 2 Ferredoxin (oxidized) 2[4Fe-4S] + 2-Oxobutanoate + CoA <=> H+ + Propanoyl-CoA + CO2 + 2 Ferredoxin (reduced) 2[4Fe-4S] in the cytosol. 2obut_c + coa_c + 2.0 fdox_c ⇌ co2_c + h_c + ppcoa_c + 2.0 fdred_c, encoded by EKF86101 and EKF86100 and EKF86140 and EKF85845 and EKF86102.
- 2 Ferredoxin (oxidized) 2[4Fe-4S] + CoA + Pyruvate <=> H+ + CO2 + Acetyl-CoA + 2 Ferredoxin (reduced) 2[4Fe-4S] in the cytosol. coa_c + pyr_c + 2.0 fdox_c ⇌ accoa_c + co2_c + h_c + 2.0 fdred_c, encoded by EKF86142 and EKF85847 and EKF85844.
- CoA + Pyruvate + Ferredoxin (oxidized form 4:2) <=> H+ + CO2 + Ferredoxin (reduced form 4:2) + Acetyl-CoA in the cytosol. coa_c + pyr_c + fdxo_42_c ⇌ accoa_c + co2_c + h_c + fdxr_42_c, encoded by EKF85847 and EKF85846 and EKF86140 and EKF85845 and EKF85844.
- CoA + Ferredoxin (oxidized form 4:2) + 2-Oxoglutarate <=> H+ + Succinyl-CoA + CO2 + Ferredoxin (reduced form 4:2) in the cytosol. akg_c + coa_c + fdxo_42_c ⇌ co2_c + h_c + succoa_c + fdxr_42_c, encoded by EKF86142 and EKF86141 and EKF86104.
- Succinyl-CoA + Acetoacetate <=> Acetoacetyl-CoA + Succinate in the cytosol. acac_c + succoa_c ⇌ aacoa_c + succ_c (EC 2.8.3.5), encoded by EKF86895.
- Succinyl-CoA + Gamma-hydroxybutyrate <=> 4-Hydroxybutanoyl-CoA + Succinate in the cytosol. ghb_c + succoa_c ⇌ succ_c + 4hbutcoa_c, encoded by EKF86895.
- Menaquinone 8 [cytosol] + 2 H+ [periplasm] + Succinate [cytosol] <=> Fumarate [cytosol] + 2 H+ [cytosol] + Menaquinol 8 [cytosol]. mqn8_c + succ_c + 2.0 h_p ⇌ fum_c + 2.0 h_c + mql8_c, no gene assigned.
- H+ + 3-Hydroxypropanal + NADH <=> NAD+ + 1,3-Propanediol in the cytosol. h_c + nadh_c + 3hppnl_c ⇌ nad_c + 13ppd_c (EC 1.1.1.202), encoded by EKF85656.
- NAD+ + Myo-Inositol => H+ + NADH + 2-Inosose in the cytosol. inost_c + nad_c → h_c + nadh_c + 2ins_c (EC 1.1.1.18), encoded by EKF86340.
- Pyruvate + ATP + Phosphate => AMP + Diphosphate + H+ + Phosphoenolpyruvate in the cytosol. atp_c + pi_c + pyr_c → amp_c + h_c + pep_c + ppi_c (EC 2.7.9.1), encoded by EKF85281 or EKF85690.

Genes: EKF86895, EKF86101, EKF86100, EKF86140, EKF85845, EKF86102, EKF85847, EKF85846, EKF85844, EKF85656, EKF86142, EKF86141, EKF86104, EKF86340, EKF85281, EKF85690